Ubiquinone and other terpenoid-quinone biosynthesis - Agarivorans sp. QJM3NY_29
KEGG pathway agaq00130
Organism: Agarivorans sp. QJM3NY_29 (Prokaryotes > Bacteria > other Gammaproteobacteria > Agarivorans)
Derived from the reference map by orthology, which does not show that the pathway is active here.
Only part of this genome's gene assignments is listed here.
Class: Metabolism > Metabolism of cofactors and vitamins

Reactions
2-Succinylbenzoyl-CoA <=> 1,4-Dihydroxy-2-naphthoyl-CoA. 2-Succinylbenzoyl-CoA <=> 1,4-Dihydroxy-2-naphthoyl-CoA + H2O (R07263, EC 4.1.3.36). Catalysed by naphthoate synthase: menB (ACRRS0_08810).
